Lactobacillus sharpeae JCM 1186 = DSM 20505 (Tjmoutinho/Lactobacillus): Anthocyanin biosynthesis
Organism: Lacticaseibacillus sharpeae JCM 1186 = DSM 20505
6 reactions and 1 gene.
The model file names no subsystems; reactions are grouped by the subsystem or pathway that their identifiers have in BiGG, VMH, KEGG or MetaCyc, so a group may be only a fragment of its pathway.

1. hydroxycinnamoyl-CoA:anthocyanidin 3,5-diglucoside 5-O-glucoside-6'''-O-hydroxycinnamoyltransferase (rxn07670_c), EC 2.3.1.153
   4-Coumaroyl-CoA + Pelargonin <-> CoA + Pelargonidin 3-O-beta-D-glucoside 5-O-(6-coumaroyl-beta-D-glucoside)  (cytosol)
   Genes: 1291052_._4_._peg_._1439

2. hydroxycinnamoyl-CoA:anthocyanidin 3,5-diglucoside 5-O-glucoside-6'''-O-hydroxycinnamoyltransferase (rxn07721_c), EC 2.3.1.153
   Caffeoyl-CoA + Cyanin <-> CoA + Cyanidin 3-glucoside 5-caffeoylglucoside  (cytosol)
   Genes: 1291052_._4_._peg_._1439

3. hydroxycinnamoyl-CoA:anthocyanidin 3,5-diglucoside 5-O-glucoside-6'''-O-hydroxycinnamoyltransferase (rxn07734_c), EC 2.3.1.153
   Caffeoyl-CoA + Delphin <-> CoA + Delphinidin 3-glucoside 5-caffoyl-glucoside  (cytosol)
   Genes: 1291052_._4_._peg_._1439

4. hydroxycinnamoyl-CoA:anthocyanidin 3,5-diglucoside 5-O-glucoside-6'''-O-hydroxycinnamoyltransferase (rxn07673_c), EC 2.3.1.153
   4-Coumaroyl-CoA + Delphin <-> CoA + Delphinidin 3-O-beta-D-glucoside 5-O-(6-coumaroyl-beta-D-glucoside)  (cytosol)
   Genes: 1291052_._4_._peg_._1439

5. hydroxycinnamoyl-CoA:anthocyanidin 3,5-diglucoside 5-O-glucoside-6'''-O-hydroxycinnamoyltransferase (rxn07720_c), EC 2.3.1.153
   Caffeoyl-CoA + Pelargonin <-> CoA + Pelargonidin 3-glucoside 5-caffeoylglucoside  (cytosol)
   Genes: 1291052_._4_._peg_._1439

6. hydroxycinnamoyl-CoA:anthocyanidin 3,5-diglucoside 5-O-glucoside-6'''-O-hydroxycinnamoyltransferase (rxn07672_c), EC 2.3.1.153
   4-Coumaroyl-CoA + Cyanin <-> CoA + Cyanidin 3-O-beta-D-glucoside 5-O-(6-coumaroyl-beta-D-glucoside)  (cytosol)
   Genes: 1291052_._4_._peg_._1439